D-Alanine metabolism in Pseudomonas syringae pv. syringae (strain B728a)
Subsystem of Path2Models BMID000000140714, a genome-scale metabolic model of Pseudomonas syringae pv. syringae (strain B728a). It holds 2 reactions and 6 genes.
The model assigns no subsystems; reactions are grouped by the KEGG pathway of their KEGG reaction, so a group may be only a fragment of its pathway. Arrows are two-way because the pipeline did not curate directions.

1. D-alanine:D-alanine ligase (ADP-forming), EC 6.3.2.4
   H(+) + D-alanyl-D-alanine + ADP + phosphate <-> 2 D-alanine zwitterion + ATP  (intracellular)
   Genes: Psyr_3919 or Psyr_4100 or MetaCyc_GJ94_3979_MONOMER or MetaCyc_GJ94_4161_MONOMER

2. alanine racemase, EC 5.1.1.1
   D-alanine zwitterion <-> L-alanine zwitterion  (intracellular)
   Genes: Psyr_0237 or MetaCyc_GJ94_238_MONOMER

Genes: Psyr_3919, Psyr_4100, MetaCyc_GJ94_3979_MONOMER, MetaCyc_GJ94_4161_MONOMER, Psyr_0237, MetaCyc_GJ94_238_MONOMER